645462.3 (emmamglass/PATHGENN): Histidine metabolism
Organism: Clostridioides difficile CD196
13 reactions and 21 genes.
The model file names no subsystems; reactions are grouped by the subsystem or pathway that their identifiers have in BiGG, VMH, KEGG or MetaCyc, so a group may be only a fragment of its pathway.
Gene identifiers with a prefix, such as cdf:CD630_15480, appear to be sequence matches in KEGG and can belong to other species.

- ATP + PRPP => Phosphoribosyl-ATP + PPi + H+ in the cytosol. Phosphoribosyladenosine Triphosphate:Pyrophosphate Phosphoribosyltransferase (EC 2.4.2.17), encoded by cdf:CD630_15480 or cdc:CD196_1419.
- H2O + Phosphoribosyl-ATP => Phosphoribosyl-AMP + PPi + 2 H+ in the cytosol. Phosphoribosyl-Atp Pyrophosphatase (EC 3.6.1.31), encoded by cdc:CD196_1426.
- H2O + Phosphoribosyl-AMP <=> phosphoribosylformiminoaicar-phosphate in the cytosol. 1-(5-phospho-D-ribosyl)-AMP 1,6-hydrolase (EC 3.5.4.19), encoded by cdc:CD196_1426.
- phosphoribosylformiminoaicar-phosphate <=> phosphoribulosylformimino-AICAR-phosphate in the cytosol. 1-(5-Phosphoribosyl)-5-[(5-Phosphoribosylamino)Methylideneamino]Imidazole-4-Carboxamide Ketol-Isomerase (EC 5.3.1.16), encoded by cdc:CD196_1424.
- phosphoribulosylformimino-AICAR-phosphate + L-Glutamine => L-Glutamate + H+ + D-erythro-imidazol-glycerol-phosphate + AICAR in the cytosol. GLUTAMIDOTRANS-RXN (EC 2.4.2.-, 4.1.3.-, 4.3.2.10), encoded by cdc:CD196_1425 or cdc:CD196_1423.
- imidazole acetol-phosphate + L-Glutamate <=> L-histidinol-phosphate + 2-Oxoglutarate in the cytosol. 5-Amino-2-oxopentanoate:2-oxoglutarate aminotransferase (EC 2.6.1.9), encoded by tep:TepRe1_2041 or cdf:CD630_15490 or cdc:CD196_2064.
- H2O + L-histidinol-phosphate => L-Histidinol + Phosphate in the cytosol. HISTIDPHOS-RXN (EC 3.1.3.15), encoded by cdc:CD196_2054 or meku:HUW50_06775 or pste:PSTEL_21570 or cdc:CD196_0950 or cdc:CD196_0683 or ert:EUR_24750.
- NAD + L-Histidinol <=> NADH + H+ + L-Histidinal in the cytosol. Histidinol dehydrogenase (EC 1.1.1.23), encoded by cdf:CD630_15820.
- L-Histidinal + H2O + NAD <=> L-Histidine + NADH + 2 H+ in the cytosol. Histidinal dehydrogenase (EC 1.1.1.23), encoded by cdf:CD630_15820.
- 5-Formiminotetrahydrofolate + L-Glutamate <=> N-Formimino-L-glutamate + Tetrahydrofolate in the cytosol. 5-Formiminotetrahydrofolate:L-glutamate N-formiminotransferase (EC 2.1.2.5), encoded by bbau:AEM51_01765.
- D-erythro-imidazol-glycerol-phosphate => H2O + imidazole acetol-phosphate in the cytosol. D-erythro-1-(Imidazol-4-yl)glycerol 3-phosphate hydro-lyase (EC 4.2.1.19), encoded by cdc:CD196_1422.
- Imidazole acetaldehyde + H2O + NAD <=> 4-Imidazoleacetate + NADH + 2 H+ in the cytosol. Imidazole acetaldehyde:NAD+ oxidoreductase (EC 1.2.1.3), encoded by cdc:CD196_2070.
- 4-Imidazolone-5-propanoate + H2O => N-Formimino-L-glutamate in the cytosol. 4-imidazolone-5-propanoate amidohydrolase (EC 3.5.2.7), encoded by abi:Aboo_1291 or tpk:JO40_03860.

Genes: tep:TepRe1_2041, cdf:CD630_15490, cdc:CD196_2064, cdc:CD196_1422, cdc:CD196_2054, meku:HUW50_06775, pste:PSTEL_21570, cdc:CD196_0950, cdc:CD196_0683, ert:EUR_24750, bbau:AEM51_01765, cdc:CD196_1425, cdc:CD196_1423, cdf:CD630_15480, cdc:CD196_1419, cdc:CD196_2070, cdf:CD630_15820, cdc:CD196_1424, abi:Aboo_1291, tpk:JO40_03860, cdc:CD196_1426